Lysine degradation in Arthrobacter sp. (strain FB24)
Subsystem of Path2Models BMID000000141785, a genome-scale metabolic model of Arthrobacter sp. (strain FB24). It holds 11 reactions and 32 genes.
The model assigns no subsystems; reactions are grouped by the KEGG pathway of their KEGG reaction, so a group may be only a fragment of its pathway. Arrows are two-way because the pipeline did not curate directions.

reaction | equation | compartment | EC | gene rule | PMID
MNXR1863_i: (S)-3-Hydroxybutanoyl-CoA hydro-lyase | H2O + crotonoyl-CoA(4-) ⇌ (S)-3-hydroxybutanoyl-CoA(4-) | intracellular | 4.2.1.-, 4.2.1.116, 4.2.1.17, 4.2.1.55 | Arth_0421 or Arth_0423 or MetaCyc_GHIF_1105_MONOMER or MetaCyc_GHIF_1900_MONOMER or MetaCyc_GHIF_3326_MONOMER | -
MNXR2899_i: (S)-3-Hydroxybutanoyl-CoA:NAD+ oxidoreductase | H(+) + NADH(2-) + acetoacetyl-CoA(4-) ⇌ (S)-3-hydroxybutanoyl-CoA(4-) + NAD(+) | intracellular | 1.1.1.157, 1.1.1.211, 1.1.1.35 | Arth_3266 | -
MNXR6959_i: 4-Trimethylammoniobutanal:NAD+ 1-oxidoreductase | H2O + NAD(+) + 4-trimethylammoniobutanal ⇌ 2 H(+) + NADH(2-) + 4-(trimethylammonio)butanoate | intracellular | 1.2.1.3, 1.2.1.47 | Arth_1076 or Arth_1723 or Arth_1856 or Arth_1894 or Arth_2364 or Arth_3088 or Arth_3511 | -
MNXR410_i: Butanoyl-CoA:(acceptor) 2,3-oxidoreductase | H(+) + NADH(2-) + crotonoyl-CoA(4-) ⇌ butanoyl-CoA + NAD(+) | intracellular | 1.3.1.44, 1.3.8.1, 1.3.99.2 | Arth_2142 | -
MNXR9231_i: butanoyl-CoA:NADP+ 2,3-oxidoreductase | H(+) + crotonoyl-CoA(4-) + NADPH ⇌ butanoyl-CoA + NADP(+) | intracellular | 1.3.1.86 | MetaCyc_GHIF_1419_MONOMER | -
MNXR6565_i: L-lysine,NADPH:oxygen oxidoreductase (6-hydroxylating) | H2O + N(6)-hydroxy-L-lysine zwitterion + NADP(+) ⇌ dioxygen + NADPH + L-lysinium(1+) | intracellular | 1.14.13.59 | Arth_0286 or MetaCyc_GHIF_292_MONOMER | -
MNXR32776_i: N6-(L-1,3-Dicarboxypropyl)-L-lysine:NAD+ oxidoreductase | H2O + L-saccharopine + NAD(+) ⇌ H(+) + NADH(2-) + allysine zwitterion + L-glutamate | intracellular | 1.5.1.9 | MetaCyc_GHIF_3701_MONOMER | -
MNXR341_i: Acetyl-CoA:acetyl-CoA C-acetyltransferase | CoA + acetoacetyl-CoA(4-) ⇌ 2 acetyl-CoA(4-) | intracellular | 2.3.1.16, 2.3.1.9 | Arth_0489 or Arth_1160 or Arth_2110 or Arth_2144 or Arth_2986 or Arth_3268 or Arth_4073 | -
MNXR48472_i: 2-Oxoadipate:lipoamde 2-oxidoreductase(decarboxylating and acceptor-succinylating) | 2 H(+) + 2-oxoadipate(2-) + Enzyme N6-(lipoyl)lysine ⇌ CO(2) + [Dihydrolipoyllysine-residue succinyltransferase] S-glutaryldihydrolipoyllysine | intracellular | 1.2.4.2 | Arth_2645 | -
MNXR15077_i: Glutaryl-CoA:dihydrolipoamide S-succinyltransferase | dihydrolipoylprotein + glutaryl-CoA(5-) ⇌ CoA + [Dihydrolipoyllysine-residue succinyltransferase] S-glutaryldihydrolipoyllysine | intracellular | 2.3.1.61 | Arth_1611 | -
MNXR58248_i: Glutaryl-CoA:(acceptor) 2,3-oxidoreductase (decarboxylating) | CO(2) + crotonoyl-CoA(4-) + a reduced electron-transfer flavoprotein ⇌ Electron-transferring flavoprotein + glutaryl-CoA(5-) | intracellular | 1.3.8.6, 1.3.99.7 | Arth_0434 or Arth_0610 or Arth_1365 or Arth_3055 or Arth_3822 | -